One subsystem of SRR9275361.asm1 (Gibbons-Lab/2021_microbiome_course_data), a genome-scale metabolic model of an organism or community that the file does not name: 12 reactions and 9 genes.
The model file names no subsystems; reactions are grouped by the subsystem or pathway that their identifiers have in BiGG, VMH, KEGG or MetaCyc, so a group may be only a fragment of its pathway.

- DGDP + H+ + Phosphoenolpyruvate -> DGTP + Pyruvate in the cytosol. DGTP:pyruvate 2-O-phosphotransferase, cytosol (EC 2.7.1.40), encoded by k141_35_51.
- ATP + Reduced FMN -> DATP + FMN C17H19N4O9P + H2O in the cytosol. ANTDR, encoded by k141_21_3.
- ADP + ATP + 4 H+ -> P1,P3-Bis(5-adenosyl) triphosphate + Diphosphate in the cytosol. AP3S, encoded by k141_87_5.
- H2O + P1,P3-Bis(5-adenosyl) triphosphate -> ADP + AMP + 5 H+ in the cytosol. TPHAP, no gene assigned.
- Allantoate + H2O <-> (-)-Ureidoglycolate + Urea in the cytosol. ATAH_1, no gene assigned.
- ATP + Deoxyguanosine -> ADP + DGMP + H+ in the cytosol. Deoxyguanosine kinase (EC 2.7.1.113, 2.7.1.145, 2.7.1.74), encoded by k141_19_29.
- ATP + GTP + 6 H+ -> AMP + PppGpp in the cytosol. GDPDPKE, encoded by k141_29_15 or k141_71_83.
- H2O + PppGpp -> 8 H+ + Phosphate + Guanosine 3',5'-bis(diphosphate) in the cytosol. GDTPR, encoded by k141_35_21 or k141_71_83.
- H2O + PppGpp -> GTP + 7 H+ + Diphosphate in the cytosol. PPGPPDPE, encoded by k141_29_15.
- Guanosine + H2O -> Guanine + D-Ribose in the cytosol. Ribosylpyrimidine nucleosidase (EC 3.2.2.1, 3.2.2.8), encoded by k141_57_14 or k141_59_28.
- Reduced FMN + GTP -> DGTP + FMN C17H19N4O9P + H2O in the cytosol. RNTR2_2, encoded by k141_21_3.
- DADP + H+ + Phosphoenolpyruvate -> DATP + Pyruvate in the cytosol. DATP:pyruvate O2-phosphotransferase Purine metabolism EC:2.7.1.40, encoded by k141_35_51.

Genes: k141_35_51, k141_21_3, k141_87_5, k141_19_29, k141_29_15, k141_71_83, k141_35_21, k141_57_14, k141_59_28

Subsystem: Purine metabolism